# beta-Alanine Metabolism (SMP0436878)

Organism: Salmonella enterica subsp. enterica serovar Heidelberg str. SL476
Category: Metabolite Pathway / Metabolic
Propagated by homology from SMP0000915

## Summary
Beta-Alanine metabolism starts as a product of aspartate metabolism. Aspartate is decarboxylated by aspartate 1-decarboxylase, releasing carbon dioxide and beta-alanine. Beta-Alanine is then metabolized through a pantothenate synthease resulting in pantothenic acid. Pantothenic acid then undergoes phosphorylation through an ATP-driven pantothenate kinase, resulting in D-4-phosphopantothenate. Pantothenate, vitamin B5, is a precursor for synthesis of 4'-phosphopantetheine moiety of coenzyme A and acyl carrier protein. Plants and microorganisms can synthesize pantothenate de novo, but animals must obtain it from diet. Enzymes of beta-alanine metabolism are targets for anti-microbial drugs.